One subsystem of bin20.mdl (vicru93/Community-scale-metabolic-modelling-in-AD), a genome-scale metabolic model of an organism or community that the file does not name: 5 reactions and 4 genes.
The model file names no subsystems; reactions are grouped by the subsystem or pathway that their identifiers have in BiGG, VMH, KEGG or MetaCyc, so a group may be only a fragment of its pathway.

1. UDP-N-acetylmuramoyl-L-alanyl-D-glutamate:(L)-meso-2,6-diaminoheptanedioate gamma-ligase (ADP-forming), EC 6.3.2.13
   ATP + meso-2,6-Diaminopimelate + UDP-N-acetylmuramoyl-L-alanyl-D-glutamate → ADP + Phosphate + H+ + UDP-N-acetylmuramoyl-L-alanyl-D-gamma-glutamyl-meso-2-6-diaminopimelate  (cytosol)
   Genes: bin20.fa_assembly.RAST.CDS.268_mRNA and bin20.fa_assembly.RAST.CDS.268

2. UDP-N-acetylmuramoyl-L-alanyl-D-glutamyl-meso-2,6-diaminoheptanedioate:D-alanyl-D-alanine ligase(ADP-forming), EC 6.3.2.15, 6.3.2.10
   ATP + Ala-Ala + UDP-N-acetylmuramoyl-L-alanyl-D-gamma-glutamyl-meso-2-6-diaminopimelate → ADP + Phosphate + H+ + UDP-N-acetylmuramoyl-L-alanyl-D-glutamyl-6-carboxy-L-lysyl-D-alanyl- D-alanine  (cytosol)
   Genes: bin20.fa_assembly.RAST.CDS.813_mRNA and bin20.fa_assembly.RAST.CDS.813

3. rxn03012, EC 3.5.99.-
   L-2-Amino-6-oxopimelate → H2O + H+ + tetrahydrodipicolinate  (cytosol)

4. meso-2,6-diaminoheptanedioate carboxy-lyase (L-lysine-forming), EC 4.1.1.20
   H+ + meso-2,6-Diaminopimelate → CO2 + L-Lysine  (cytosol)

5. 2,3,4,5-Tetrahydrodipicolinate:NADP+ oxidoreductase, EC 1.3.1.26
   NADPH + H+ + Dihydrodipicolinate → NADP + tetrahydrodipicolinate  (cytosol)

Subsystem: Lysine biosynthesis